A KEGG organism pathway
Organism: Staphylococcus aureus subsp. aureus ST228/18412 (MRSA) (Prokaryotes > Bacteria > Bacilli > Staphylococcus)
Derived from the reference map by orthology, which does not show that the pathway is active here.

Genes
  llm (SAI7S6_1005820): Lipophilic protein affecting bacterial lysis rate and methicillin resistance level [K02851; EC 2.7.8.33, 2.7.8.35]
  icaA (SAI7S6_1020000): Poly-beta-1,6-N-acetyl-D-glucosamine synthase [K11936; EC 2.4.1.-]
  cysE (SAI7S6_1004050): Serine acetyltransferase [K00640; EC 2.3.1.30]

The pathway described above: Exopolysaccharide biosynthesis - Staphylococcus aureus subsp. aureus ST228/18412 (MRSA)
KEGG pathway sauv00543
Class: Metabolism > Glycan biosynthesis and metabolism

Extracellular polysaccharides or exopolysaccharides (EPS) are diverse macromolecules synthesized by microorganisms and secreted into the surrounding environment. Major parts of biofilms for bacterial communities are formed by exopolysaccharides, such as colonic acid, alginate, Psl polysaccharide, poly-N-acetyl-glucosamine and vibrio polysaccharide. Other examples of EPSs include amylovoran and stewartan in plant-pathogenic bacteria, as well as industrially used xanthan.
